One subsystem of 1262959.0 (lanl/friendlyNets), a genome-scale metabolic model of Ruminococcus sp. CAG:488: 3 reactions and 5 genes.
The model file names no subsystems; reactions are grouped by the subsystem or pathway that their identifiers have in BiGG, VMH, KEGG or MetaCyc, so a group may be only a fragment of its pathway.

1. (R,R)-tartrate hydro-lyase (oxaloacetate-forming), EC 4.2.1.32
   Tartrate → H2O + Oxaloacetate  (cytosol)
   Genes: CDA19327.1 or CDA19340.1

2. 4-hydroxy-2-oxoglutarate glyoxylate-lyase (pyruvate-forming), EC 4.1.3.16, 4.1.3.42
   4-Hydroxy-2-oxoglutarate ⇌ Glyoxalate + Pyruvate  (cytosol)
   Genes: CDA19151.1 and CDA19151.1

3. 2-Phosphoglycolate phosphohydrolase, EC 3.1.3.18
   2-Phosphoglycolate + H2O → Glycolate + Phosphate  (cytosol)
   Genes: CDA20613.1 or CDA19632.1

Genes: CDA19327.1, CDA19340.1, CDA19151.1, CDA20613.1, CDA19632.1

Subsystem: Glyoxylate and dicarboxylate metabolism